One subsystem of iEcolC_1368 (pascalaldo/bigg_models_data), a genome-scale metabolic model of an organism or community that the file does not name: 9 reactions and 8 genes.

1. 4 hydroxyphenylacetate 3 monooxygenase nadh, EC 1.14.14.9
   NADH + H+ + 4-Hydroxyphenylacetate + O2 -> NAD+ + 3-4-Dihydroxyphenylacetate + H2O  (cytosol)
   Genes: EcolC_3711 or EcolC_3710

2. 3 4 dihydroxyphenylacetate 2 3 dioxygenase, EC 1.13.11.15
   3-4-Dihydroxyphenylacetate + O2 -> H+ + 2-Hydroxy-5-carboxymethylmuconate-Semialdehyde  (cytosol)
   Genes: EcolC_3704

3. 4 carboxy 2 hydroxymuconate 6 semialdehyde dehydrogenase, EC 1.1.1.312, 1.2.1.60
   NAD+ + H2O + 2-Hydroxy-5-carboxymethylmuconate-Semialdehyde -> NADH + 2 H+ + 5-Carboxymethyl-2-hydroxymuconate  (cytosol)
   Genes: EcolC_3703

4. 5 carboxymethyl 2 hydroxymuconate delta isomerase, EC 5.3.3.10
   5-Carboxymethyl-2-hydroxymuconate -> 5-Carboxy-2-oxohept-3-enedioate  (cytosol)
   Genes: EcolC_3705

5. 5 carboxy 2 oxohept 3 enedioate decarboxylation
   5-Carboxy-2-oxohept-3-enedioate + H+ -> CO2 + 2-Hydroxyhepta-2-4-dienedioate  (cytosol)
   Genes: EcolC_3702

6. 2hh24dd hydratase
   2-Hydroxyhepta-2-4-dienedioate + H2O -> 4-Hydroxy-2-ketopimelate  (cytosol)
   Genes: EcolC_3706

7. 4h2kpi Lyase, EC 4.1.2.52
   4-Hydroxy-2-ketopimelate -> Pyruvate + Succinic semialdehyde  (cytosol)
   Genes: EcolC_3707

8. 4 hydroxyphenylacetate 3 monooxygenase FADH2, EC 1.14.14.9
   4-Hydroxyphenylacetate + O2 + FADH2 -> 3-4-Dihydroxyphenylacetate + H2O + FAD  (cytosol)
   Genes: EcolC_3710

9. Flavin NAD P H reductase
   NADH + H+ + FAD -> NAD+ + FADH2  (cytosol)
   Genes: EcolC_3711

Genes: EcolC_3703, EcolC_3704, EcolC_3702, EcolC_3711, EcolC_3710, EcolC_3705, EcolC_3707, EcolC_3706

Subsystem: 4 hydroxyphenylacetate catabolism